ARG transport in Acinetobacter baumannii strain 470.1295
Subsystem of iCN718 strain model 470.1295, a genome-scale metabolic model of Acinetobacter baumannii strain 470.1295. It holds 3 reactions and 1 gene.

1. L arganine reversible transport via proton symport (ARGt2r)
   L-Arginine [extracellular space] + H+ [extracellular space] => L-Arginine [cytosol] + H+ [cytosol]

2. L-arginine transport via ABC system (ARGabc), EC 3.6.3.21
   L-Arginine [extracellular space] + ATP C10H12N5O13P3 [cytosol] + H2O [cytosol] => ADP C10H12N5O10P2 [cytosol] + L-Arginine [cytosol] + H+ [cytosol] + Phosphate [cytosol]

3. Arginine/ornithine antiporter (ARGORNt7)
   L-Arginine [extracellular space] + Ornithine [cytosol] => L-Arginine [cytosol] + Ornithine [extracellular space]
   Genes: ABAYE2872